Rhodopseudomonas_palustris_CGA009_SEED_model (yms-xjtu/gsmmv1), a genome-scale metabolic model of Rhodopseudomonas palustris CGA009: subsystems with one or two reactions
The model file names no subsystems; reactions are grouped by the subsystem or pathway that their identifiers have in BiGG, VMH, KEGG or MetaCyc, so a group may be only a fragment of its pathway.

Limonene and pinene degradation
- H2O + NAD + trans-2-Methyl-5-isopropylhexa-2,5-dienal <=> NADH + 2 H+ + trans-2-Methyl-5-isopropylhexa-2,5-dienoic acid in the cytosol_0. trans-2-Methyl-5-isopropylhexa-2,5-dienal dehydrogenase (EC 1.2.1.-), encoded by TX73_RS01185.
- H2O + NAD + cis-2-Methyl-5-isopropylhexa-2,5-dienal <=> NADH + 2 H+ + cis-2-Methyl-5-isopropylhexa-2,5-dienoic acid in the cytosol_0. cis-2-Methyl-5-isopropylhexa-2,5-dienal dehydrogenase (EC 1.2.1.-), encoded by TX73_RS01185.

superpathway of purines degradation in plants
- H2O + H+ + Guanosine => NH3 + Xanthosine in the cytosol_0. Guanosine aminohydrolase (EC 3.5.4.15), encoded by TX73_RS17285.

homospermidine biosynthesis
- Putrescine + Spermidine <=> 1,3-Propanediamine + Homospermidine in the cytosol_0. Spermidine putrescine 4 aminobutyltransferase propane 1 3 diamine forming (EC 2.5.1.44, 2.5.1.45), encoded by TX73_RS13390 or (TX73_RS14110 or TX73_RS07995 or TX73_RS23455 or TX73_RS11980 or TX73_RS21680 or TX73_RS12045).

(aminomethyl)phosphonate degradation
- H2O + PPi <=> 2 Phosphate + H+ in the cytosol_0. Pyrophosphate phosphohydrolase (EC 3.6.1.1), encoded by TX73_RS02130.

Lipid A-core biosynthesis (E. coli K-12)
- 3 H+ + kdo2-lipid a + ADP-L-glycero-D-manno-heptose <=> ADP + heptosyl-kdo2-lipidA in the cytosol_0. heptosyltransferase I (LPS core synthesis) (EC 2.4.-.-), encoded by TX73_RS20360.
- heptosyl-kdo2-lipidA + ADP-L-glycero-D-manno-heptose => ADP + heptosyl-heptosyl-kdo2-lipidA in the cytosol_0. heptosyltransferase II (LPS core synthesis) (EC 2.-.-.-), encoded by unknown gene.

Chlorocyclohexane and chlorobenzene degradation
- cis-2-Chlorodienelactone <=> trans-2-Chlorodienelactone in the cytosol_0. cis 2 Chloro 4 carboxymethylenebut 2 en 1 4 olide cis trans isomerase (EC 5.2.1.10), encoded by TX73_RS23890.
- O2 + Hydroxyquinol => 2 H+ + Maleylacetate in the cytosol_0. Benzene-1,2,4-triol:oxygen 1,2-oxidoreductase (decyclizing) (EC 1.13.11.37), encoded by TX73_RS10950.

Tropane, piperidine and pyridine alkaloid biosynthesis
- 2 Putrescine <=> NH3 + Homospermidine in the cytosol_0. Putrescine:putrescine 4-aminobutyltransferase (ammonia-forming) (EC 2.5.1.44), encoded by TX73_RS13390.
- 2-Aminoadipate 6-semialdehyde => H2O + H+ + delta1-Piperideine-6-L-carboxylate in the cytosol_0. 2-Aminoadipate 6-semialdehyde (EC 1.4.1.18), encoded by unknown gene.

2-deoxy-D-glucose 6-phosphate degradation
- NAD + 2-Deoxy-D-gluconate <=> NADH + H+ + 3-Dehydro-2-deoxy-D-gluconate in the cytosol_0. 2-deoxy-D-gluconate 3-dehydrogenase (EC 1.1.1.125), encoded by TX73_RS08965.

pyruvate fermentation to opines
- H2O + NAD + beta-Alanopine <=> NADH + Pyruvate + H+ + beta-Alanine in the cytosol_0. N D 1 carboxyethyl beta alanine NAD plus oxidoreductase beta alanine forming (EC 1.5.1.26), encoded by TX73_RS15510 or TX73_RS02415.
- H2O + NAD + Alanopine <=> NADH + Pyruvate + L-Alanine + H+ in the cytosol_0. 2,2'-iminodipropanoate:NAD+ oxidoreductase (L-alanine-forming) (EC 1.5.1.17), encoded by TX73_RS18900.

Carbon fixation pathways in prokaryotes
- (3S)-Citryl-CoA <=> Acetyl-CoA + Oxaloacetate + H+ in the cytosol_0. 3S citryl CoA oxaloacetate lyase acetyl CoA forming (EC 4.1.3.34), encoded by TX73_RS15665.

L-proline biosynthesis II (from arginine)
- H2O + 2 H+ + Citrulline => CO2 + NH3 + Ornithine in the cytosol_0. L-Citrulline N5-carbamoyldihydrolase (EC 3.5.1.20), encoded by TX73_RS09600.

Polyketide sugar unit biosynthesis
- L-Glutamate + dTDP-3-oxo-4,6-dideoxy-D-glucose <=> 2-Oxoglutarate + dTDP-3-amino-3,4,6-trideoxy-D-glucose in the cytosol_0. dTDP 3 amino 3 4 6 trideoxy D glucose 2 oxoglutarate aminotransferase (EC 2.6.1.-), encoded by TX73_RS24410.

Ethylbenzene degradation
- CO2 + Acetophenone => H+ + Benzoyl acetate in the cytosol_0. Acetophenone: carbon-dioxide ligase (EC 6.4.1.-, 6.4.1.8), encoded by TX73_RS12930.

ketogluconate metabolism
- NADP + 2-Dehydro-D-gluconate <=> NADPH + H+ + 2,5-diketo-D-gluconate in the cytosol_0. 2-dehydro-D-gluconate:NADP+ 2-oxidoreductase (EC 1.1.1.274), encoded by TX73_RS16120.

citrate lyase activation
- ATP + Dephospho-CoA <=> Adenine + 2'-(5''-triphosphoribosyl)-3'-dephospho-CoA in the cytosol_0. ATP 3 dephospho CoA 5 triphosphoribosyltransferase (EC 2.4.2.52, 2.7.8.25), encoded by TX73_RS04930.

Butirosin and neomycin biosynthesis
- NADH + FMN + 2 H+ => NAD + FMNH2 in the cytosol_0. FMNH2:NAD+ oxidoreductase (EC 1.5.1.-, 1.5.1.29, 1.5.1.39), encoded by TX73_RS01740.

superpathway of phospholipid biosynthesis I (bacteria)
- Glycerol-3-phosphate + strcoa => CoA + 1-octadecanoyl-sn-glycerol 3-phosphate in the cytosol_0. acyl CoA sn glycerol 3 phosphate 1 O acyltransferase (EC 2.3.1.15), encoded by TX73_RS15905.

Isoquinoline alkaloid biosynthesis
- S-Adenosyl-L-methionine + (S)-Coclaurine <=> S-Adenosyl-homocysteine + H+ + (S)-N-Methylcoclaurine in the cytosol_0. S-adenosyl-L-methionine:(S)-coclaurine-N-methyltransferase (EC 2.1.1.115, 2.1.1.140), encoded by TX73_RS18420.
- NADPH + 1,2-Dehydroreticuline => NADP + (R)-Reticuline in the cytosol_0. (R)-reticuline:NADP+ oxidoreductase (EC 1.5.1.27), encoded by TX73_RS13310 or TX73_RS11570.

Clavulanic acid biosynthesis
- L-Arginine + Glyceraldehyde3-phosphate => Phosphate + H+ + L-N2-(2-Carboxyethyl)arginine in the cytosol_0. rxn03762 (EC 2.5.1.66), encoded by TX73_RS23170.

acetyl-CoA fermentation to butanoate II
- NADP + 3-Hydroxybutanoyl-CoA <=> NADPH + 2 H+ + Acetoacetyl-CoA in the cytosol_0. (S)-3-Hydroxybutanoyl-CoA:NADP+ oxidoreductase (EC 1.1.1.157, 1.1.1.36), encoded by TX73_RS24275.

Arachidonic acid metabolism
- 2 GSH + 15(S)-HPETE => H2O + Oxidized glutathione + 15(S)-HETE in the cytosol_0. Glutathione: 15-HPETE oxidoreductase (EC 1.11.1.9), encoded by TX73_RS18530 or TX73_RS18525.
- 2 GSH + 5(S)-HPETE => H2O + Oxidized glutathione + 5-HETE in the cytosol_0. Glutathione: 5-HPETE oxidoreductase (EC 1.11.1.9), encoded by TX73_RS18530 or TX73_RS18525.

D-Arginine and D-ornithine metabolism
- D-Arginine + 2-Oxo acid <=> H+ + 2-Oxo-5-guanidinopentanoate + D-Amino acid in the cytosol_0. D-Arginine:2-oxoglutarate aminotransferase (EC 2.6.1.21), encoded by TX73_RS13235.
- D-Ornithine + 2-Oxo acid <=> H+ + 2-Oxo-5-aminovalerate + D-Amino acid in the cytosol_0. D-Ornithine:2-oxoglutarate aminotransferase (EC 2.6.1.21), encoded by TX73_RS13235.

Indole alkaloid biosynthesis
- S-Adenosyl-L-methionine + 16-Methoxy-2,3-dihydro-3-hydroxytabersonine <=> S-Adenosyl-homocysteine + H+ + Deacetoxyvindoline in the cytosol_0. S Adenosyl L methionine 16 methoxy 2 3 dihydro 3 hydroxytabersonine N methyltransferase (EC 2.1.1.99), encoded by TX73_RS15805.

Selenocompound metabolism
- H+ + Selenophosphate + L-Seryl-tRNA(Sec) <=> Phosphate + L-Selenocysteinyl-tRNA(Sec) in the cytosol_0. selenophosphate L seryl tRNASec selenium transferase (EC 2.9.1.1), encoded by TX73_RS23730 or TX73_RS13400 or TX73_RS19875.

TCA cycle VII (acetate-producers)
- L-Malate + Ubiquinone-8 <=> Oxaloacetate + Ubiquinol-8 in the cytosol_0. Malate dehydrogenase (ubiquinone 8 as acceptor) (EC 1.1.5.4, 1.1.99.16), encoded by TX73_RS06795.

Polycyclic aromatic hydrocarbon degradation
- H2O + NAD + 1-Hydroxy-2-naphthaldehyde <=> NADH + 2 H+ + 1-Hydroxy-2-naphthoate in the cytosol_0. rxn03921 (EC 1.2.1.-), encoded by TX73_RS01185.
- H2O + NAD + o-Formylbenzoic acid <=> NADH + 2 H+ + Phthalate in the cytosol_0. 2 formylbenzoate NAD plus oxidoreductase (EC 1.2.1.78), encoded by TX73_RS01185.

L-lysine biosynthesis V
- NADPH + H+ + N2-Acetyl-L-aminoadipyl-delta-phosphate <=> NADP + Phosphate + N2-Acetyl-L-aminoadipate semialdehyde in the cytosol_0. rxn04658 (EC 1.2.1.-), encoded by TX73_RS01185.
- L-Glutamate + N2-Acetyl-L-aminoadipate semialdehyde <=> 2-Oxoglutarate + N2-Acetyl-L-lysine in the cytosol_0. rxn04659 (EC 2.6.1.-), encoded by TX73_RS24410.

sophoraflavanone G biosynthesis
- DMAPP + Leachianone G => PPi + H+ + Sophoraflavanone G in the cytosol_0. dimethylallyl-diphosphate:leachianone-G 2''-dimethylallyltransferase (EC 2.5.1.71), encoded by TX73_RS10345.

formaldehyde oxidation II (glutathione-dependent)
- NADP + S-(Hydroxymethyl)glutathione <=> NADPH + H+ + S-Formylglutathione in the cytosol_0. S-(hydroxymethyl)glutathione:NADP+ oxidoreductase (EC 1.1.1.284), encoded by TX73_RS10595 or TX73_RS09990.

Phosphonate and phosphinate metabolism
- H2O + Fosfonet => Phosphate + Acetate in the cytosol_0. Phosphonoacetate phosphonohydrolase (EC 3.11.1.2), encoded by TX73_RS19075.
- L-Glutamate + 3-Phosphonopyruvate <=> 2-Oxoglutarate + Phosphonoalanine in the cytosol_0. rxn02844 (EC 2.6.1.-), encoded by TX73_RS24410.

ATP biosynthesis
- ADP [cytosol_0] + Phosphate [cytosol_0] + 4 H+ [extracellular_0] => H2O [cytosol_0] + ATP [cytosol_0] + 3 H+ [cytosol_0]. ATP synthase (four protons for one ATP) (EC 3.6.3.14, 7.1.2.2), encoded by unknown genes and TX73_RS00900.

Isoflavonoid biosynthesis
- NADP + 2'-Hydroxydihydrodaidzein <=> NADPH + H+ + 2'-Hydroxydaidzein in the cytosol_0. 2'-hydroxy-2,3-dihydrodaidzein:NADP+ 2-oxidoreductase (EC 1.3.1.51), encoded by TX73_RS10630.

Penicillin and cephalosporin biosynthesis
- H2O + Cephalosporin C => Acetate + H+ + Deacetylcephalosporin C in the cytosol_0. Cephalosporin-C acetylhdrolase (EC 3.1.1.41), encoded by TX73_RS06095 or TX73_RS24710.

Cyanoamino acid metabolism
- (Z)-Phenylacetaldehyde oxime => H2O + Benzyl cyanide in the cytosol_0. (Z)-phenylacetaldehyde-oxime hydro-lyase (EC 4.99.1.7), encoded by TX73_RS15740.

aerobic respiration I (cytochrome c)
- Succinate + Ubiquinone-8 <=> Fumarate + Ubiquinol-8 in the cytosol_0. fumarate reductase complex ie FRD involved in anaerobic respiration repressed in aerobic respiration (EC 1.3.5.1, 1.3.99.1), encoded by TX73_RS01120 or (TX73_RS01120 and unknown gene).

Metabolism of xenobiotics by cytochrome P450
- NADH + H+ + Chloral hydrate => H2O + NAD + Trichloroethanol in the cytosol_0. Trichloroethanol:NAD+ oxidoreductase (EC 1.1.1.1), encoded by TX73_RS16265 or TX73_RS01935 or TX73_RS18665 or TX73_RS03480 or TX73_RS06155 or TX73_RS23790 or TX73_RS05405.

propene degradation
- NADP + Acetoacetate + CoM => NADPH + CO2 + 2-Oxopropyl-CoM in the cytosol_0. 2-mercaptoethanesulfonate,acetoacetate:NADP+ oxidoreductase (EC 1.8.1.5), encoded by TX73_RS20780.

Retinol metabolism
- NAD + Retinol <=> NADH + H+ + Retinal in the cytosol_0. Retinol:NAD+ oxidoreductase (EC 1.1.1.1, 1.1.1.105), encoded by TX73_RS16265 or TX73_RS18665 or TX73_RS01935 or TX73_RS03480 or TX73_RS05405 or TX73_RS23790 or TX73_RS06155.

long-chain fatty acid activation
- ATP + CoA + ocdca => PPi + AMP + H+ + strcoa in the cytosol_0. acyl coenzyme A ligase (EC 6.2.1.3), encoded by TX73_RS21760 or TX73_RS02400 or TX73_RS22700 or TX73_RS10935 or TX73_RS06300.
- ATP + CoA + Myristic acid => PPi + AMP + H+ + Myristoyl-CoA in the cytosol_0. acyl coenzyme A ligase (EC 6.2.1.3), encoded by TX73_RS06300 or TX73_RS10935 or TX73_RS22700 or TX73_RS02400 or TX73_RS21760.

Sesquiterpenoid and triterpenoid biosynthesis
- Farnesyldiphosphate => PPi + H+ + alpha-Farnesene in the cytosol_0. (2E,6E)-farnesyl-diphosphate diphosphate-lyase(alpha-farnesene-forming) (EC 4.2.3.46), encoded by TX73_RS06135.

superpathway of histidine, purine, and pyrimidine biosynthesis
- S-Dihydroorotate + Ubiquinone-8 => Orotate + Ubiquinol-8 in the cytosol_0. S dihydroorotate quinone oxidoreductase (EC 1.3.3.1, 1.3.5.2), encoded by TX73_RS04105.

L-cysteine degradation III
- HCN + Mercaptopyruvate <=> Pyruvate + H+ + Thiocyanate in the cytosol_0. 3-mercaptopyruvate:cyanide sulfurtransferase (EC 2.8.1.2), encoded by TX73_RS10420.

pentose phosphate pathway (oxidative branch) I
- NADP + D-glucose-6-phosphate <=> NADPH + H+ + 6-phospho-D-glucono-1-5-lactone in the cytosol_0. D glucose 6 phosphate NADP plus 1 oxidoreductase (EC 1.1.1.363, 1.1.1.49), encoded by TX73_RS18575.

superpathway of pentose and pentitol degradation
- D-Arabinonate => H2O + 2-Dehydro-3-deoxy-D-xylonate in the cytosol_0. D-Arabinonate hydro-lyase (EC 4.2.1.5), encoded by TX73_RS20955.

superoxide radicals degradation
- 2 H+ + 2 O2- => O2 + H2O2 in the cytosol_0. Superoxide:superoxide oxidoreductase (EC 1.15.1.1), encoded by unknown gene.

superpathway of (Kdo)2-lipid A biosynthesis
- D-Arabinose5-phosphate <=> D-Ribulose5-phosphate in the cytosol_0. D arabinose 5 phosphate aldose ketose isomerase (EC 5.3.1.13), encoded by unknown gene.

L-lysine biosynthesis I
- Pyruvate + L-Aspartate4-semialdehyde => 2 H2O + H+ + Dihydrodipicolinate in the cytosol_0. L Aspartate 4 semialdehyde hydro lyase adding pyruvate and cyclizing (EC 4.2.1.52), encoded by unknown gene.

aminopropanol phosphate biosynthesis II
- H+ + L-2-Amino-acetoacetate => CO2 + Aminoacetone in the cytosol_0. L-2-amino-3-oxobutanoate decarboxylation (spontaneous), encoded by unknown gene.

firefly bioluminescence
- hn <=> in the cytosol_0. Cyclic Electron Transport Chain, encoded by unknown gene.

pyruvate fermentation to acetate and lactate I
- Pyruvate + NAD + CoA => CO2 + NADH + Acetyl-CoA in the cytosol_0. pyruvate:NAD+ 2-oxidoreductase (CoA-acetylating) (EC 1.2.1.-, 1.2.1.M10, 1.2.4.1), encoded by unknown gene.

superpathway of cytosolic glycolysis (plants), pyruvate dehydrogenase and TCA cycle
- NAD + CoA + 2-Oxoglutarate => NADH + CO2 + Succinyl-CoA in the cytosol_0. 2 Oxoglutarate dehydrogenase complex (EC 1.2.1.M9, 1.2.4.2, 1.8.1.4), encoded by unknown gene.

NAD de novo biosynthesis IV (anaerobic)
- L-Aspartate + Fumarate => Succinate + H+ + Iminoaspartate in the cytosol_0. L aspartate fumarate oxidoreductase deaminating (EC 1.4.3.16), encoded by unknown gene.

superpathway of chorismate metabolism
- H2O + GTP => 7,8-Dihydroneopterin 3'-triphosphate + H+ + Formate in the cytosol_0. GTP 7,8-8,9-dihydrolase (EC 3.5.4.16), encoded by unknown gene.
- 1-4-Dihydroxy-2-naphthoate + Farnesylfarnesylgeraniol => 2-Demethylmenaquinol 8 + PPi + CO2 in the cytosol_0. 1,4-dihydroxy-2-naphthoate octaprenyltransferase (EC 2.5.1.74), encoded by unknown gene.

iron reduction and absorption
- NADH + 2 fe3 => NAD + H+ + 2 Fe2+ in the cytosol_0. Fe2 plus NAD plus oxidoreductase (EC 1.16.1.7), encoded by unknown gene.

anaerobic aromatic compound degradation (Thauera aromatica)
- 2 ADP + 2 Phosphate + Cyclohexa-1,5-dienecarbonyl-CoA + Oxidizedferredoxin <=> 2 H2O + 2 ATP + H+ + Benzoyl-CoA + Reducedferredoxin in the cytosol_0. benzoyl-CoA reductase (EC 1.3.7.8), encoded by unknown gene.
- H2O + Benzoyl-CoA + Oxidizedferredoxin <=> H+ + 4-Hydroxybenzoyl-CoA + Reducedferredoxin in the cytosol_0. 4 hydroxybenzoyl CoA reductase dehydroxylating (EC 1.3.7.9), encoded by unknown gene.

benzoyl-CoA degradation III (anaerobic)
- Cyclohexa-1,5-dienecarbonyl-CoA + FADH2 <=> Cyclohex-1-ene-1-carboxyl-CoA + FAD in the cytosol_0. R265-RXN, encoded by unknown gene.

unsaturated, even numbered fatty acid beta-oxidation
- H2O + H+ + Crotonyl-CoA <=> 3-Hydroxybutanoyl-CoA in the cytosol_0. rxn03874 (EC 4.2.1.119, 4.2.1.17, 4.2.1.55), encoded by unknown gene.